# Cardiolipin Biosynthesis CL(20:2(11Z,14Z)/14:0/22:6(4Z,7Z,10Z,13Z,16Z,19Z)/18:4(6Z,9Z,12Z,15Z)) (SMP0220602, PW222295)

Organism: Homo sapiens
Category: Metabolite Pathway / Metabolic

## Summary
Cardiolipin (CL) is an important component of the inner mitochondrial membrane where it constitutes about 20% of the total lipid composition. It is essential for the optimal function of numerous enzymes that are involved in mitochondrial energy metabolism (Wikipedia). Cardiolipin biosynthesis occurs mainly in the mitochondria, but there also exists an alternative synthesis route for CDP-diacylglycerol that takes place in the endoplasmic reticulum. This second route may supplement this pathway. All membrane-localized enzymes are coloured dark green in the image. First, dihydroxyacetone phosphate (or glycerone phosphate) from glycolysis is used by the cytosolic enzyme glycerol-3-phosphate dehydrogenase [NAD(+)] to synthesize sn-glycerol 3-phosphate. Second, the mitochondrial outer membrane enzyme glycerol-3-phosphate acyltransferase esterifies an acyl-group to the sn-1 position of sn-glycerol 3-phosphate to form 1-acyl-sn-glycerol 3-phosphate (lysophosphatidic acid or LPA). Third, the enzyme 1-acyl-sn-glycerol-3-phosphate acyltransferase converts LPA into phosphatidic acid (PA or 1,2-diacyl-sn-glycerol 3-phosphate) by esterifying an acyl-group to the sn-2 position of the glycerol backbone. PA is then transferred to the inner mitochondrial membrane to continue cardiolipin synthesis. Fourth, magnesium-dependent phosphatidate cytidylyltransferase catalyzes the conversion of PA into CDP-diacylglycerol. Fifth, CDP-diacylglycerol--glycerol-3-phosphate 3-phosphatidyltransferase synthesizes phosphatidylglycerophosphate (PGP). Sixth, phosphatidylglycerophosphatase and protein-tyrosine phosphatase dephosphorylates PGP to form phosphatidylglycerol (PG). Last, cardiolipin synthase catalyzes the synthesis of cardiolipin by transferring a phosphatidyl group from a second CDP-diacylglycerol to PG. It requires a divalent metal cation cofactor.

## Proteins
Glycerol-3-phosphate dehydrogenase [NAD(+)], cytoplasmic (GPD1, P21695); 1-Acyl-sn-glycerol-3-phosphate acyltransferase epsilon (AGPAT5, Q9NUQ2); Phosphatidate cytidylyltransferase 2 (CDS2, O95674); CDP-diacylglycerol--glycerol-3-phosphate 3-phosphatidyltransferase, mitochondrial (PGS1, Q32NB8); Phosphatidylglycerophosphatase and protein-tyrosine phosphatase 1 (PTPMT1, Q8WUK0); Cardiolipin synthase (CRLS1, Q9UJA2); Glycerol-3-phosphate acyltransferase

## Genes in the diagram
GPAM

## Metabolites
Coenzyme A; Cytidine monophosphate; Cytidine triphosphate; Dihydroxyacetone phosphate; Eicosadienoyl-CoA; Glycerol 3-phosphate; Hydrogen Ion; LysoPA(20:2(11Z,14Z)/0:0); NAD; NADH; PA(20:2(11Z,14Z)/14:0); PG(16:0/16:0); Phosphate; Pyrophosphate; Tetradecanoyl-CoA ; Water

## Reactions among these elements
1. Dihydroxyacetone phosphate + NADH => Glycerol 3-phosphate + NAD; catalyst: Glycerol-3-phosphate dehydrogenase [NAD(+)], cytoplasmic (GPD1)
2. Eicosadienoyl-CoA + Glycerol 3-phosphate => Coenzyme A + LysoPA(20:2(11Z,14Z)/0:0); catalyst: Glycerol-3-phosphate acyltransferase (GPAM)

## References
PMID 16678169, PMID 21173190, PMID 22409430, PMID 16460752, PMID 24549054, PMID 7772607, PMID 14702039, PMID 17974005